One subsystem of AGORA2 Escherichia coli KTE14, a genome-scale metabolic model of Escherichia coli KTE14, version 2.01: 20 reactions and 16 genes.

1. 1-deoxy-D-xylulose 5-phosphate synthase, EC 4.1.3.37
   Glyceraldehyde 3-phosphate + H+ + Pyruvate → CO2 + 1-deoxy-D-xylulose 5-phosphate  (cytosol)
   Genes: 1169333.3.218.peg

2. 1-deoxy-D-xylulose reductoisomerase, reversible, EC 1.1.1.267
   1-deoxy-D-xylulose 5-phosphate + H+ + NADPH ⇌ 2-C-methyl-D-erythritol 4-phosphate + NADP+  (cytosol)
   Genes: WCS_RS07820 or WP_000811923.1

3. 2-C-methyl-D-erythritol 4-phosphate cytidylyltransferase, EC 2.7.7.60
   2-C-methyl-D-erythritol 4-phosphate + CTP + H+ → 4-(cytidine 5-diphospho)-2-C-methyl-D-erythritol + Diphosphate  (cytosol)
   Genes: WCS_RS17160 or WP_000246138.1

4. 4-(cytidine 5-diphospho)-2-C-methyl-D-erythritol kinase, EC 2.7.1.148
   4-(cytidine 5-diphospho)-2-C-methyl-D-erythritol + ATP → 2-phospho-4-(cytidine 5-diphospho)-2-C-methyl-D-erythritol + ADP + H+  (cytosol)
   Genes: WCS_RS02390

5. 2-C-methyl-D-erythritol 2,4-cyclodiphosphate synthase, EC 4.6.1.12
   2-phospho-4-(cytidine 5-diphospho)-2-C-methyl-D-erythritol → 2-C-methyl-D-erythritol 2,4-cyclodiphosphate + CMP  (cytosol)
   Genes: WCS_RS17165 or WP_001219242.1

6. 2C-methyl-D-erythritol 2,4 cyclodiphosphate dehydratase, EC 1.17.7.1
   2-C-methyl-D-erythritol 2,4-cyclodiphosphate + NADH → 1-hydroxy-2-methyl-2-(E)-butenyl 4-diphosphate + H2O + NAD+  (cytosol)
   Genes: WCS_RS18150

7. 1-hydroxy-2-methyl-2-(E)-butenyl 4-diphosphate reductase (dmpp), EC 1.17.1.2
   1-hydroxy-2-methyl-2-(E)-butenyl 4-diphosphate + H+ + NADH → Dimethylallyl diphosphate + H2O + NAD+  (cytosol)
   Genes: WCS_RS08515 or WP_001166395.1

8. Dimethylallyl-diphosphate:aspulvinone-E dimethylallyltransferase
   Aspulvinone E + 2 Dimethylallyl diphosphate ⇌ Aspulvinone H + 2 Diphosphate  (cytosol)
   Genes: WCS_RS10565

9. 4-hydroxy-3-methylbut-2-enyl diphosphate reductase (NADP), reversible, EC 1.17.1.2
   1-hydroxy-2-methyl-2-(E)-butenyl 4-diphosphate + H+ + NADPH ⇌ Dimethylallyl diphosphate + H2O + NADP+  (cytosol)
   Genes: WCS_RS08515 or WP_001166395.1

10. dimethylallyl-diphosphate:leachianone-G 2-dimethylallyltransferase
   Dimethylallyl diphosphate + Leachianone G ⇌ Diphosphate + Sophoraflavanone G  (cytosol)
   Genes: WCS_RS09895

11. dimethylallyl-diphosphate:naringenin 8-dimethylallyltransferase
   Dimethylallyl diphosphate + Naringenin ⇌ Flavaprenin + Diphosphate  (cytosol)
   Genes: WCS_RS11110

12. 1-hydroxy-2-methyl-2-(E)-butenyl 4-diphosphate reductase (ipdp), EC 1.17.1.2
   1-hydroxy-2-methyl-2-(E)-butenyl 4-diphosphate + H+ + NADH → H2O + Isopentenyl diphosphate + NAD+  (cytosol)
   Genes: WP_001166395.1 or WCS_RS08515

13. geranylgeranyltranstransferase, EC 2.5.1.81
   2-trans,6-trans,10-trans-geranylgeranyl diphosphate(3-) + Isopentenyl diphosphate → all-trans-Pentaprenyl diphosphate + Diphosphate  (cytosol)
   Genes: WCS_RS14710

14. trans-pentaprenyltranstransferase, EC 2.5.1.90
   Isopentenyl diphosphate + all-trans-Pentaprenyl diphosphate → all-trans-Hexaprenyl diphosphate + Diphosphate  (cytosol)
   Genes: WCS_RS14710

15. trans-hexaprenyltranstransferase, EC 2.5.1.30
   all-trans-Hexaprenyl diphosphate + Isopentenyl diphosphate → all-trans-Heptaprenyl diphosphate + Diphosphate  (cytosol)
   Genes: WCS_RS14710

16. all-trans-Heptaprenyltransferase, EC 2.5.1.90
   all-trans-Heptaprenyl diphosphate + Isopentenyl diphosphate → all-trans-Octaprenyl diphosphate + Diphosphate  (cytosol)
   Genes: WCS_RS14710

17. prenyl transferase, EC 2.5.1.30
   Farnesyl diphosphate + 4 Isopentenyl diphosphate → all-trans-Heptaprenyl diphosphate + 4 Diphosphate  (cytosol)

18. isopentenyl-diphosphateNAD(P)+ oxidoreductase, EC 1.17.1.2
   1-hydroxy-2-methyl-2-(E)-butenyl 4-diphosphate + H+ + NADPH → H2O + Isopentenyl diphosphate + NADP+  (cytosol)
   Genes: WP_001166395.1 or WCS_RS08515

19. S-prenyl-L-cysteine:oxygen oxidoreductase
   H2O + O2 + Prenyl-L-cysteine → L-cysteine + Hydrogen peroxide + Prenal  (cytosol)
   Genes: WP_001295196.1

20. solanesyl-diphosphate:4-hydroxybenzoate nonaprenyltransferase
   4-hydroxybenzoate + all-trans-Nonaprenyl diphosphate; solanesyl diphosphate ⇌ Nonaprenyl-4-hydroxybenzoate + Diphosphate  (cytosol)
   Genes: WCS_RS10565

Subsystem: Terpenoid backbone biosynthesis